A KEGG organism pathway
Organism: Candidatus Carsonella ruddii CS (Prokaryotes > Bacteria > other Gammaproteobacteria > Carsonella)
The steps and any description are KEGG's general ones. This genome's genes are matched to them by orthology.

[Reaction sequence 1 (genes listed for only part of it)]
(1) beta-D-Glucose 6-phosphate => D-Glucono-1,5-lactone 6-phosphate. Reaction R02736 or R10907. No gene is listed for this step.
(2) D-Glucono-1,5-lactone 6-phosphate => 6-Phospho-D-gluconate. Reaction R02035. No gene is listed for this step.
(3) 6-Phospho-D-gluconate => D-Ribulose 5-phosphate. 6-Phospho-D-gluconate + NADP+ <=> D-Ribulose 5-phosphate + CO2 + NADPH + H+ (R01528, EC 1.1.1.44). Catalysed by 6-phosphogluconate dehydrogenase: gnd (A33Y_045). Alternatively: 6-Phospho-D-gluconate + NAD+ <=> D-Ribulose 5-phosphate + CO2 + NADH + H+ (R10221, EC 1.1.1.343). Catalysed by 6-phosphogluconate dehydrogenase: gnd.
(4) D-Ribulose 5-phosphate <=> D-Xylulose 5-phosphate (R01529, EC 5.1.3.1). Catalysed by ribulose-phosphate 3-epimerase: rpe (A33Y_0102).
(5) From the product of step 3: D-Ribulose 5-phosphate <=> D-Ribose 5-phosphate. Reaction R01056. No gene is listed for this step.
(6) D-Ribose 5-phosphate + D-Xylulose 5-phosphate <=> Sedoheptulose 7-phosphate + D-Glyceraldehyde 3-phosphate. Sedoheptulose 7-phosphate + D-Glyceraldehyde 3-phosphate <=> D-Ribose 5-phosphate + D-Xylulose 5-phosphate (R01641, EC 2.2.1.1). Catalysed by transketolase: tktB (A33Y_012).
(7) Sedoheptulose 7-phosphate + D-Glyceraldehyde 3-phosphate <=> D-Erythrose 4-phosphate + D-Fructose 6-phosphate (R08575, EC 2.2.1.2). Catalysed by transaldolase: talA (A33Y_0146).
(8) D-Erythrose 4-phosphate + D-Xylulose 5-phosphate <=> D-Fructose 6-phosphate + D-Glyceraldehyde 3-phosphate. D-Fructose 6-phosphate + D-Glyceraldehyde 3-phosphate <=> D-Erythrose 4-phosphate + D-Xylulose 5-phosphate (R01067, EC 2.2.1.1). Catalysed by transketolase: tktB.
(9) D-Fructose 6-phosphate <=> alpha-D-Glucose 6-phosphate. Reaction R13199. No gene is listed for this step.
(10) alpha-D-Glucose 6-phosphate => beta-D-Glucose 6-phosphate. Reaction R02739. No gene is listed for this step.

[Further reactions]
  Succinate <=> Succinyl-CoA. ATP + Succinate + CoA <=> ADP + Orthophosphate + Succinyl-CoA (R00405, EC 6.2.1.5). Catalysed by succinyl-CoA synthetase alpha subunit: sucD (A33Y_0128); succinyl-CoA synthetase beta subunit: sucC (A33Y_0129).
  Glycine => L-Serine. 5,10-Methylenetetrahydrofolate + Glycine + H2O <=> Tetrahydrofolate + L-Serine (R00945, EC 2.1.2.1). Catalysed by glycine hydroxymethyltransferase: glyA (A33Y_031).
  5,10-Methylenetetrahydrofolate => 5-Methyltetrahydrofolate. 5-Methyltetrahydrofolate + NAD+ <=> 5,10-Methylenetetrahydrofolate + NADH + H+ (R07168, EC 1.5.1.54). Catalysed by methylenetetrahydrofolate reductase (NADH): metF (A33Y_014).
  D-Ribose 5-phosphate <=> 5-Phospho-alpha-D-ribose 1-diphosphate. ATP + D-Ribose 5-phosphate <=> AMP + 5-Phospho-alpha-D-ribose 1-diphosphate (R01049, EC 2.7.6.1). Catalysed by ribose-phosphate pyrophosphokinase: prs (A33Y_051).
  (S)-Malate => Oxaloacetate. (S)-Malate + Quinone <=> Oxaloacetate + Hydroquinone (R00361, EC 1.1.5.4). Catalysed by malate dehydrogenase (quinone): mqo (A33Y_0139).

The pathway described above: Carbon metabolism - Candidatus Carsonella ruddii CS
KEGG pathway crc01200
Class: Pathway map

[Modules complete in this genome]
  PRPP biosynthesis, ribose-5P => PRPP (M00005)
